AGORA 1.03 Sulfolobus solfataricus P2: Butanoate metabolism
Organism: Sulfolobus solfataricus P2
3 reactions and 13 genes.

1. acyl-CoA dehydrogenase (butanoyl-CoA) (ACOAD1), EC 1.3.1.44, 1.3.1.9, 1.3.99.2
   crotonoyl-CoA(4-) + H+ + NADH <-> Butanoyl-CoA + NAD+  (cytosol)
   Genes: g.637.peg.1865 or g.637.peg.1554

2. acetoin dehydrogenase complex (ACTNDH)
   (R)-Acetoin + CoA + NAD+ <-> acetaldehyde + Acetyl-CoA + H+ + NADH  (cytosol)
   Genes: (g.637.peg.1437 or g.637.peg.564) and (g.637.peg.656 or g.637.peg.629) and (g.637.peg.842 or g.637.peg.934) and (g.637.peg.530 or g.637.peg.638)

3. acetoacetyl-CoA reductase reversible (PHPB2i)
   Acetoacetyl-CoA + H+ + NADPH -> (S)-3-hydroxybutanoyl-CoA(4-) + NADP+  (cytosol)
   Genes: (g.637.peg.2098 or g.637.peg.1333 or g.637.peg.1770) or (g.637.peg.2098 or g.637.peg.1770 or g.637.peg.1333)

Genes: g.637.peg.1865, g.637.peg.1554, g.637.peg.1437, g.637.peg.564, g.637.peg.656, g.637.peg.629, g.637.peg.842, g.637.peg.934, g.637.peg.530, g.637.peg.638, g.637.peg.2098, g.637.peg.1333, g.637.peg.1770